One subsystem of Lactobacillus paralimentarius DSM 13238 = JCM 10415 (Tjmoutinho/Lactobacillus), a genome-scale metabolic model of Companilactobacillus paralimentarius DSM 13238 = JCM 10415: 3 reactions and 6 genes.
The model file names no subsystems; reactions are grouped by the subsystem or pathway that their identifiers have in BiGG, VMH, KEGG or MetaCyc, so a group may be only a fragment of its pathway.

1. 4-hydroxy-5-phenyltetrahydro-1,3-oxazin-2-one:NAD+ oxidoreductase, EC 1.1.1.1
   NAD + 4-Hydroxy-5-phenyltetrahydro-1,3-oxazin-2-one <-> NADH + H+ + 5-Phenyl-1,3-oxazinane-2,4-dione  (cytosol)
   Genes: 1122151_._3_._peg_._1164 or 1122151_._3_._peg_._1446 or 1122151_._3_._peg_._1565 or 1122151_._3_._peg_._1817 or 1122151_._3_._peg_._2050 or 1122151_._3_._peg_._2051

2. alcophosphamide:NAD+ oxidoreductase, EC 1.1.1.1
   NADH + H+ + Aldophosphamide <-> NAD + Alcophosphamide  (cytosol)
   Genes: 1122151_._3_._peg_._1164 or 1122151_._3_._peg_._1446 or 1122151_._3_._peg_._1565 or 1122151_._3_._peg_._1817 or 1122151_._3_._peg_._2050 or 1122151_._3_._peg_._2051

3. 2-phenyl-1,3-propanediol monocarbamate:NAD+ oxidoreductase, EC 1.1.1.1
   NAD + 2-Phenyl-1,3-propanediol monocarbamate <-> NADH + H+ + 3-Carbamoyl-2-phenylpropionaldehyde  (cytosol)
   Genes: 1122151_._3_._peg_._1164 or 1122151_._3_._peg_._1446 or 1122151_._3_._peg_._1565 or 1122151_._3_._peg_._1817 or 1122151_._3_._peg_._2050 or 1122151_._3_._peg_._2051

Subsystem: Drug metabolism - cytochrome P450